TBhypometabat3815Balanced (celawson87/reverseEcology): De Novo Purine Biosynthesis
Organism: an organism or community that the file does not name
6 reactions and 5 genes.

reaction | equation | compartment | EC | gene rule | PMID
rxn03137: 10-Formyltetrahydrofolate:5'-phosphoribosyl-5-amino-4- | 10-Formyltetrahydrofolate + AICAR <=> Tetrahydrofolate + FAICAR | cytoplasm | 2.1.2.3 | (kb|g.234910.CDS.385 or kb|g.234910.CDS.2199) and (kb|g.234910.CDS.385 or kb|g.234910.CDS.2199) | -
rxn00832: IMP 1,2-hydrolase (decyclizing) | H2O + IMP <=> FAICAR | cytoplasm | 3.5.4.10 | (kb|g.234910.CDS.385 or kb|g.234910.CDS.2199) and (kb|g.234910.CDS.385 or kb|g.234910.CDS.2199) | -
rxn02895: 5-Phospho-D-ribosylamine:glycine ligase (ADP-forming) | ATP + Glycine + 5-Phosphoribosylamine => ADP + H+ + Phosphate + GAR | cytoplasm | 6.3.4.13 | kb|g.234910.CDS.1072 | -
rxn05229: NCAIR synthetase and NCAIR mutase | ATP + AIR + H2CO3 => ADP + H+ + Phosphate + 5'-Phosphoribosyl-4-carboxy-5-aminoimidazole | cytoplasm | - | kb|g.234910.CDS.1071 and unknown gene | -
rxn03147: 1-(5-Phosphoribosyl)-5-amino-4-carboxyimidazole:L-aspartate ligase | ATP + 5'-Phosphoribosyl-4-carboxy-5-aminoimidazole + L-Aspartate => ADP + 2 H+ + Phosphate + SAICAR | cytoplasm | 6.3.2.6 | kb|g.234910.CDS.1087 | -
rxn02938: 1-(5-Phospho-D-ribosyl)-5-amino-4-imidazolecarboxylate carboxy-lyase | H+ + 5'-Phosphoribosyl-4-carboxy-5-aminoimidazole => CO2 + AIR | cytoplasm | 4.1.1.21 | kb|g.234910.CDS.1071 | -